Thiamine metabolism in Klebsiella aerogenes
Subsystem of Enterobacter aerogenes (ChildrenGutMicrobialGEMs), a genome-scale metabolic model of Klebsiella aerogenes. It holds 7 reactions.

1. 1-Deoxy-D-xylulose-5-phosphate pyruvate-lyase (carboxylating), EC 2.2.1.7
   H+ + Glyceraldehyde3-phosphate + Pyruvate → CO2 + 1-deoxy-D-xylulose5-phosphate  (cyrosol)

2. ATP:4-amino-5-hydroxymethyl-2-methylpyrimidine 5-phosphotransferase, EC 2.7.1.49
   ATP + Toxopyrimidine ⇌ ADP + 4-Amino-5-phosphomethyl-2-methylpyrimidine  (cyrosol)

3. ATP:4-amino-2-methyl-5-phosphomethylpyrimidine phosphotransferase, EC 2.7.4.7
   ATP + 4-Amino-5-phosphomethyl-2-methylpyrimidine ⇌ ADP + 4-Amino-2-methyl-5-diphosphomethylpyrimidine  (cyrosol)

4. 2-Methyl-4-amino-5-hydroxymethylpyrimidine-diphosphate:4-methyl-5-, EC 2.5.1.3
   H+ + 4-Methyl-5--2-phosphoethyl-thiazole + 4-Amino-2-methyl-5-diphosphomethylpyrimidine ⇌ PPi + Thiamine phosphate  (cyrosol)

5. ATP:thiamin-phosphate phosphotransferase, EC 2.7.4.16
   ATP + Thiamine phosphate ⇌ ADP + TPP  (cyrosol)

6. ATP:thiamine phosphotransferase, EC 2.7.1.89
   ATP + Thiamin ⇌ ADP + Thiamine phosphate  (cyrosol)

7. ATP:4-methyl-5-(2-hydroxyethyl)-thiazole 2-phosphotransferase, EC 2.7.1.50
   ATP + 4-Methyl-5--2-hydroxyethyl-thiazole ⇌ ADP + 4-Methyl-5--2-phosphoethyl-thiazole  (cyrosol)